AGORA2 Streptococcus agalactiae CJB111: Aminosugar metabolism
Organism: Streptococcus agalactiae CJB111
19 reactions and 27 genes.

- N,N-diacetylchitobiose + Water ⇌ 2 N-acetyl-D-glucosamine in the cytosol. Hexosaminidase (EC 3.2.1.52), encoded by SAM_RS11355.
- N-acetyl-D-glucosamine + ATP → N-acetyl-D-glucosamine 6-phosphate(2-) + ADP + proton in the cytosol. N-Acetylglucosamine Kinase (EC 2.7.1.59), no gene assigned.
- N-acetyl-D-glucosamine 6-phosphate(2-) ⇌ N-Acetyl-D-glucosamine 1-phosphate in the cytosol. Phosphoacetylglucosamine Mutase (EC 5.4.2.3), encoded by SAM_RS06890 or WP_000077187.1_B or WP_000077187.1_A or SAM_RS05225.
- N-Acetyl-D-glucosamine 1-phosphate + proton + UTP → Diphosphate + UDP-N-acetyl-alpha-D-glucosamine(2-) in the cytosol. UDP-N-Acetylglucosamine Diphosphorylase (EC 2.7.7.23), encoded by 342617.4.942_5_4.peg.
- UDP-N-acetyl-alpha-D-glucosamine(2-) ⇌ UDP-N-acetyl-D-mannosamine in the cytosol. UDP-N-acetylglucosamine 2-epimerase (EC 5.1.3.14), encoded by SAM_RS05300 or WP_000717639.1.
- UDP-N-acetyl-D-mannosamine + Undecaprenyl diphospho N-acetyl-glucosamine ⇌ N-Acetyl-beta-D-mannosaminyl-1,4-N-acetyl-D- glucosaminyldiphosphoundecaprenol + proton + UDP in the cytosol. beta-1,4-N-acetylmannosaminyltransferase (EC 2.4.1.187), no gene assigned.
- Water + UDP-N-acetyl-alpha-D-glucosamine(2-) ⇌ N-acetyl-D-mannosamine + proton + UDP in the cytosol. UDP-N-acetyl-D-glucosamine 2-epimerase (Hydrolysis) (EC 3.2.1.183, 5.1.3.14, 5.1.3.7), encoded by WP_000717639.1 or SAM_RS05300.
- N-acetyl-D-mannosamine + Water + Phosphoenolpyruvate → N-acetylneuraminate + hydrogenphosphate in the cytosol. N-acetylneuraminate synthase (EC 2.5.1.56, 4.1.3.19), encoded by (WP_000262516.1 or SAM_RS05305) or WP_000578149.1.
- N-acetylneuraminate → N-acetyl-D-mannosamine + Pyruvate in the cytosol. N-Acetylneuraminate lyase (EC 4.1.3.3), encoded by (WP_000654092.1 or SAM_RS09575) or (WP_000654092.1 or SAM_RS09575).
- N-acetyl-D-mannosamine + ATP → N-acetyl-D-mannosamine 6-phosphate(2-) + ADP + proton in the cytosol. N-Acetyl-D-Mannosamine Kinase (EC 2.7.1.60), encoded by SAM_RS09570.
- N-acetyl-D-mannosamine 6-phosphate(2-) + Water + Phosphoenolpyruvate → N-Acetylneuraminate 9-phosphate + hydrogenphosphate in the cytosol. N-Acetylneuraminate 9-Phosphate Pyruvate-Lyase (Pyruvate-Phosphorylating) (EC 2.5.1.57), encoded by WP_000578149.1.
- N-acetyl-D-mannosamine 6-phosphate(2-) ⇌ N-acetyl-D-glucosamine 6-phosphate(2-) in the cytosol. N-acetylmannosamine 6-phosphate epimerase (EC 5.1.3.9), encoded by WP_001120330.1 or SAM_RS09605.
- N-acetyl-D-glucosamine 6-phosphate(2-) + Water → Acetate + D-Glucosamine 6-phosphate in the cytosol. N-Acetylglucosamine-6-Phosphate Deacetylase (EC 3.5.1.25), encoded by nagA [WP_000170470.1] or SAM_RS12410.
- D-Glucosamine 6-phosphate + Water → D-Fructose 6-phosphate + Ammonium in the cytosol. Glucosamine-6-Phosphate Deaminase (EC 3.5.99.6), encoded by WP_001263956.1 or SAM_RS09140.
- D-Fructose 6-phosphate + L-glutamine → D-Glucosamine 6-phosphate + L-glutamate in the cytosol. Glutamine-Fructose-6-Phosphate Transaminase (EC 2.6.1.16), encoded by 342617.4.557.peg.
- N-acetylneuraminate + CTP → CMP-N-acetyl-beta-neuraminate(2-) + Diphosphate in the cytosol. CMP Sialic Acid Synthase (EC 2.7.7.43), encoded by SAM_RS05290.
- UDP-N-acetyl-alpha-D-glucosamine(2-) ⇌ UDP-N-acetyl-D-galactosamine(2-) in the cytosol. UDP-N-Acetylglucosamine 4-Epimerase (EC 5.1.3.7), encoded by SAM_RS05455.
- Phosphoenolpyruvate + UDP-N-acetyl-alpha-D-glucosamine(2-) ⇌ hydrogenphosphate + UDP-N-acetyl-3-O-(1-carboxyvinyl)-D-glucosamine in the cytosol. UDP-N-acetylglucosamine 1-carboxyvinyltransferase (EC 2.5.1.7), encoded by SAM_RS11795 or SAM_RS11905 or murA [WP_000357877.1] or WP_001226249.1.
- UDP-glucosamine ⇌ UDP-galactosamine in the cytosol. UDPglucosamine 4-epimerase, encoded by SAM_RS05455.

Genes: SAM_RS06890, WP_000077187.1_B, WP_000077187.1_A, SAM_RS05225, WP_000578149.1, WP_000262516.1, SAM_RS05305, WP_000654092.1, SAM_RS09575, nagA, SAM_RS12410, SAM_RS11355, WP_001120330.1, SAM_RS09605, SAM_RS09570, SAM_RS05290, SAM_RS05455, WP_001263956.1, SAM_RS09140, 342617.4.557.peg, SAM_RS05300, WP_000717639.1, SAM_RS11795, SAM_RS11905, murA, WP_001226249.1, 342617.4.942_5_4.peg